SRR9205757.asm1 (Gibbons-Lab/2021_microbiome_course_data): Oxidative Phosphorylation
Organism: an organism or community that the file does not name
26 reactions and 38 genes.
The model file names no subsystems; reactions are grouped by the subsystem or pathway that their identifiers have in BiGG, VMH, KEGG or MetaCyc, so a group may be only a fragment of its pathway.

- ADP [cytosol] + 4 H+ [periplasm] + Phosphate [cytosol] ⇌ ATP [cytosol] + H2O [cytosol] + 3 H+ [cytosol]. ATP synthase (four protons for one ATP) (periplasm) (EC 3.6.3.14), encoded by (k141_287_320 and k141_287_327) or (k141_287_327 and k141_287_328) or (k141_287_320 and k141_287_323 and k141_287_327) or (k141_287_320 and k141_287_323 and k141_287_325 and k141_287_327).
- ATP [cytosol] + Calcium [extracellular space] + H2O [cytosol] → ADP [cytosol] + Calcium [cytosol] + H+ [cytosol] + Phosphate [cytosol]. Calcium transport via ABC system (EC 3.6.3.8), encoded by k141_300_91.
- 2 H+ [cytosol] + 0.5 O2 [cytosol] + Ubiquinol-8 [cytosol] → H2O [cytosol] + 2 H+ [extracellular space] + Ubiquinone-8 [cytosol]. Cytochrome oxidase bd (ubiquinol-8: 2 protons), encoded by k141_344_336.
- 2 H+ [cytosol] + 0.5 O2 [cytosol] + Ubiquinol-8 [cytosol] → H2O [cytosol] + 2 H+ [periplasm] + Ubiquinone-8 [cytosol]. Cytochrome oxidase bd (ubiquinol-8: 2 protons) (periplasm), encoded by k141_344_336.
- Glycerol 3-phosphate + Ubiquinone-8 → Dihydroxyacetone phosphate + Ubiquinol-8 in the cytosol. Glycerol-3-phosphate dehydrogenase (ubiquinone-8), encoded by k141_288_317.
- Hydrogen [cytosol] + 2 H+ [cytosol] + Ubiquinone-8 [cytosol] → 2 H+ [periplasm] + Ubiquinol-8 [cytosol]. Hydrogenase (ubiquinone-8: 2 protons) (periplasm), encoded by k141_86_229.
- L-Lactate + Ubiquinone-8 → Pyruvate + Ubiquinol-8 in the cytosol. L-Lactate dehydrogenase (ubiquinone) (EC 1.1.2.3), encoded by k141_119_85.
- H2O + Pyruvate + Ubiquinone-8 → Acetate + CO2 + Ubiquinol-8 in the cytosol. Pyruvate oxidase, encoded by k141_253_13.
- 4 H+ [cytosol] + Nicotinamide adenine dinucleotide - reduced [cytosol] + Ubiquinone-8 [cytosol] → 3 H+ [periplasm] + Nicotinamide adenine dinucleotide [cytosol] + Ubiquinol-8 [cytosol]. NADH dehydrogenase (ubiquinone-8 & 3 protons) (periplasm) (EC 1.6.5.3), encoded by (k141_235_35 and k141_86_223 and k141_86_225 and k141_86_227 and k141_86_228 and k141_86_229 and k141_86_230) or (k141_235_35 and k141_86_221 and k141_86_223 and k141_86_225 and k141_86_227 and k141_86_228 and k141_86_229 and k141_86_230) or (k141_235_33 and k141_235_35 and k141_86_221 and k141_86_223 and k141_86_224 and k141_86_225 and k141_86_228 and k141_86_229 and k141_86_230).
- 2-Demethylmenaquinone 8 [cytosol] + 4 H+ [cytosol] + Nicotinamide adenine dinucleotide - reduced [cytosol] → 2-Demethylmenaquinol 8 [cytosol] + 3 H+ [periplasm] + Nicotinamide adenine dinucleotide [cytosol]. NADH dehydrogenase (demethylmenaquinone-8 & 3 protons) (periplasm) (EC 1.6.5.3), encoded by (k141_235_35 and k141_86_223 and k141_86_225 and k141_86_227 and k141_86_228 and k141_86_229 and k141_86_230) or (k141_235_35 and k141_86_221 and k141_86_223 and k141_86_225 and k141_86_227 and k141_86_228 and k141_86_229 and k141_86_230).
- H+ + Nicotinamide adenine dinucleotide - reduced + Ubiquinone-8 → Nicotinamide adenine dinucleotide + Ubiquinol-8 in the cytosol. NADH dehydrogenase (ubiquinone-8 ), encoded by k141_71_52 or k141_86_221 or (k141_235_33 and k141_235_35 and k141_86_222 and k141_86_223 and k141_86_225 and k141_86_227 and k141_86_228 and k141_86_229).
- 2-Demethylmenaquinone 8 + H+ + Nicotinamide adenine dinucleotide - reduced → 2-Demethylmenaquinol 8 + Nicotinamide adenine dinucleotide in the cytosol. NADH dehydrogenase (demethylmenaquinone-8 & 0 protons), encoded by k141_71_52 or (k141_235_35 and k141_86_223 and k141_86_225 and k141_86_227 and k141_86_228 and k141_86_229) or (k141_235_33 and k141_235_35 and k141_86_222 and k141_86_223 and k141_86_225 and k141_86_227 and k141_86_228 and k141_86_229).
- Nicotinamide adenine dinucleotide + Nicotinamide adenine dinucleotide phosphate - reduced → Nicotinamide adenine dinucleotide - reduced + Nicotinamide adenine dinucleotide phosphate in the cytosol. NAD transhydrogenase (EC 1.6.1.1, 1.6.1.2, 1.6.1.3), encoded by k141_119_96 or k141_33_20 or k141_71_57.
- 5 H+ + 3 Nicotinamide adenine dinucleotide - reduced + Nitrite → 2 H2O + 3 Nicotinamide adenine dinucleotide + Ammonium in the cytosol. Nitrite Reductase (NADH) (EC 1.7.1.15, 1.7.1.4), encoded by k141_300_52.
- ATP + Phosphate → ADP + Diphosphate in the cytosol. Polyphosphate kinase, encoded by k141_142_5 or k141_287_97 or k141_350_164.
- ATP + Diphosphate → ADP + Inorganic triphosphate in the cytosol. Polyphosphate kinase, encoded by k141_142_5 or k141_287_97 or k141_350_164.
- 2 O2 + Ubiquinol-8 → 2 H+ + 2 Superoxide anion + Ubiquinone-8 in the cytosol. Quinol monooxygenase (Ubiquinol-8), no gene assigned.
- Flavin adenine dinucleotide reduced + Ubiquinone-8 → Flavin adenine dinucleotide oxidized + Ubiquinol-8 in the cytosol. Succinate dehyrdogenase, encoded by k141_253_25.
- Ubiquinone-8 + Succinate → Fumarate + Ubiquinol-8 in the cytosol. Succinate dehydrogenase (irreversible), encoded by k141_300_200 or (k141_300_200 and k141_33_122).
- 2 H+ [periplasm] + Nicotinamide adenine dinucleotide - reduced [cytosol] + Nicotinamide adenine dinucleotide phosphate [cytosol] → 2 H+ [cytosol] + Nicotinamide adenine dinucleotide [cytosol] + Nicotinamide adenine dinucleotide phosphate - reduced [cytosol]. NAD(P) transhydrogenase (periplasm) (EC 1.6.1.1), encoded by k141_33_20.
- H+ + Nicotinamide adenine dinucleotide phosphate - reduced + Oxidized thioredoxin → Nicotinamide adenine dinucleotide phosphate + Reduced thioredoxin in the cytosol. Thioredoxin reductase (NADPH) (EC 1.6.4.5, 1.8.1.9), encoded by k141_185_47 or k141_266_120 or k141_287_10 or k141_311_14 or k141_33_290 or (k141_185_47 and k141_311_14) or (k141_266_120 and k141_311_14).
- 2 H+ [cytosol] + Menaquinol 8 [cytosol] + 0.5 O2 [cytosol] → H2O [cytosol] + 2 H+ [periplasm] + Menaquinone 8 [cytosol]. Cytochrome oxidase bd (menaquinol-8: 2 protons) (periplasm), encoded by k141_344_336 or (k141_344_336 and k141_349_82).
- Glycerol 3-phosphate + Menaquinone 8 → Dihydroxyacetone phosphate + Menaquinol 8 in the cytosol. Glycerol-3-phosphate dehydrogenase (menaquinone-8), encoded by k141_288_317.
- L-Lactate + Menaquinone 8 → Menaquinol 8 + Pyruvate in the cytosol. L-Lactate dehydrogenase (menaquinone) (EC 1.1.2.3), encoded by k141_119_85.
- H+ + Menaquinone 8 + Nicotinamide adenine dinucleotide - reduced → Menaquinol 8 + Nicotinamide adenine dinucleotide in the cytosol. NADH dehydrogenase (menaquinone-8 & 0 protons), encoded by k141_71_52 or (k141_235_35 and k141_86_223 and k141_86_225 and k141_86_227 and k141_86_228 and k141_86_229) or (k141_235_33 and k141_235_35 and k141_86_222 and k141_86_223 and k141_86_225 and k141_86_227 and k141_86_228 and k141_86_229).
- 4 H+ [cytosol] + Menaquinone 8 [cytosol] + Nicotinamide adenine dinucleotide - reduced [cytosol] → 3 H+ [periplasm] + Menaquinol 8 [cytosol] + Nicotinamide adenine dinucleotide [cytosol]. NADH dehydrogenase (menaquinone-8 & 3 protons) (periplasm) (EC 1.6.5.3), encoded by (k141_235_35 and k141_86_223 and k141_86_225 and k141_86_227 and k141_86_228 and k141_86_229 and k141_86_230) or (k141_235_35 and k141_86_221 and k141_86_223 and k141_86_225 and k141_86_227 and k141_86_228 and k141_86_229 and k141_86_230).